# Galactose metabolism - Escherichia coli O157:H7 EDL933 (EHEC)
KEGG pathway ece00052
Organism: Escherichia coli O157:H7 EDL933 (EHEC) (Prokaryotes > Bacteria > Enterobacteria > Escherichia)
Genes are placed on KEGG's reference pathway by orthology. The organism may not use every step.
Class: Metabolism > Carbohydrate metabolism

Galactose degradation, Leloir pathway, galactose => alpha-D-glucose-1P (module M00632, complete in this genome)
(1) D-Galactose <=> alpha-D-Galactose (R10619, EC 5.1.3.3). Catalysed by aldose 1-epimerase: galM (Z0926).
(2) alpha-D-Galactose => alpha-D-Galactose 1-phosphate. ATP + alpha-D-Galactose <=> ADP + alpha-D-Galactose 1-phosphate (R01092, EC 2.7.1.6). Catalysed by galactokinase: galK (Z0927).
(3) alpha-D-Galactose 1-phosphate + UDP-glucose <=> UDP-alpha-D-galactose + D-Glucose 1-phosphate. UDP-glucose + alpha-D-Galactose 1-phosphate <=> D-Glucose 1-phosphate + UDP-alpha-D-galactose (R00955, EC 2.7.7.12). Catalysed by UDPglucose--hexose-1-phosphate uridylyltransferase: galT (Z0928).
(4) UDP-alpha-D-galactose <=> UDP-glucose. UDP-glucose <=> UDP-alpha-D-galactose (R00291, EC 5.1.3.2). Catalysed by UDP-glucose 4-epimerase: galE (Z0929).

Further reactions
  D-Tagatose 6-phosphate <=> D-Tagatose 1,6-bisphosphate. D-Tagatose 6-phosphate + ATP <=> D-Tagatose 1,6-bisphosphate + ADP (R03236, EC 2.7.1.11). Catalysed by 6-phosphofructokinase 1: pfkA (Z5460); 6-phosphofructokinase 2: pfkB (Z2752).
  D-Tagatose 1,6-bisphosphate <=> Glycerone phosphate + D-Glyceraldehyde 3-phosphate (R01069, EC 4.1.2.40). Catalysed by tagatose 1,6-diphosphate aldolase GatY/KbaY: gatY (Z3259), agaY (Z4491), Z4881; D-tagatose-1,6-bisphosphate aldolase subunit GatZ/KbaZ: gatZ (Z3258), agaZ (Z4484).
  D-Tagatose 6-phosphate <=> D-Tagatose 1,6-bisphosphate. CTP + D-Tagatose 6-phosphate <=> CDP + D-Tagatose 1,6-bisphosphate (R03237, EC 2.7.1.11). Catalysed by 6-phosphofructokinase 1: pfkA; 6-phosphofructokinase 2: pfkB.
  D-Tagatose 6-phosphate <=> D-Tagatose 1,6-bisphosphate. UTP + D-Tagatose 6-phosphate <=> UDP + D-Tagatose 1,6-bisphosphate (R03238, EC 2.7.1.11). Catalysed by 6-phosphofructokinase 1: pfkA; 6-phosphofructokinase 2: pfkB.
  D-Tagatose 6-phosphate <=> D-Tagatose 1,6-bisphosphate. ITP + D-Tagatose 6-phosphate <=> IDP + D-Tagatose 1,6-bisphosphate (R03239, EC 2.7.1.11). Catalysed by 6-phosphofructokinase 1: pfkA; 6-phosphofructokinase 2: pfkB.
  Galactitol => Galactitol 1-phosphate. Galactitol + Protein N(pi)-phospho-L-histidine <=> Galactitol 1-phosphate + Protein histidine (R05570, EC 2.7.1.200). Catalysed by galactitol PTS system EIIA component: gatA (Z3257), Z4875; galactitol PTS system EIIB component: gatB (Z3256), Z4876; galactitol PTS system EIIC component: gatC (Z3255), Z4877.
  Galactitol 1-phosphate => D-Tagatose 6-phosphate. Galactitol 1-phosphate + NAD+ <=> D-Tagatose 6-phosphate + NADH + H+ (R05571, EC 1.1.1.251). Catalysed by galactitol-1-phosphate 5-dehydrogenase: gatD (Z3254).
  D-Galactose <=> D-Tagatose (R13545, EC 5.3.1.4). Catalysed by L-arabinose isomerase: araA (Z0070).
  Lactose => alpha-D-Glucose + D-Galactose. Lactose + H2O <=> alpha-D-Glucose + D-Galactose (R01678, EC 3.2.1.23). Catalysed by beta-galactosidase: lacZ (Z0440); evolved beta-galactosidase subunit alpha: ebgA (Z4429); evolved beta-galactosidase subunit beta: ebgC (Z4430).
  alpha-D-Glucose <=> alpha-D-Glucose 6-phosphate. ATP + alpha-D-Glucose <=> ADP + alpha-D-Glucose 6-phosphate (R01786, EC 2.7.1.2). Catalysed by glucokinase: glk (Z3654).
  Galactan => D-Galactose. Galactan + H2O <=> D-Galactose + Galactan (R01105, EC 3.2.1.23). Catalysed by beta-galactosidase: lacZ.
  alpha-D-Galactosyl-(1->3)-1D-myo-inositol <=> D-Galactose + myo-Inositol. alpha-D-Galactosyl-(1->3)-1D-myo-inositol + H2O <=> myo-Inositol + D-Galactose (R01194, EC 3.2.1.22). Catalysed by alpha-galactosidase: melA (Z5721).
  Raffinose => Sucrose. Raffinose + H2O <=> D-Galactose + Sucrose (R01103, EC 3.2.1.22). Catalysed by alpha-galactosidase: melA.
  Sucrose => D-Glucose + D-Fructose. Sucrose + H2O <=> D-Fructose + D-Glucose (R00801, EC 3.2.1.20, 3.2.1.26). Catalysed by alpha-glucosidase: malZ (Z0501); beta-fructofuranosidase: Z3625.
  Raffinose => Melibiose. Raffinose + H2O <=> Melibiose + D-Fructose (R02410, EC 3.2.1.26). Catalysed by beta-fructofuranosidase: Z3625.
  Melibiose => D-Galactose + D-Glucose. Melibiose + H2O <=> D-Galactose + D-Glucose (R01101, EC 3.2.1.22). Catalysed by alpha-galactosidase: melA.
  Stachyose => D-Galactose + Raffinose. Stachyose + H2O <=> Raffinose + D-Galactose (R03634, EC 3.2.1.22). Catalysed by alpha-galactosidase: melA.
  Stachyose => D-Gal alpha 1->6D-Gal alpha 1->6D-Glucose. Stachyose + H2O <=> D-Gal alpha 1->6D-Gal alpha 1->6D-Glucose + D-Fructose (R03635, EC 3.2.1.26). Catalysed by beta-fructofuranosidase: Z3625.
  D-Gal alpha 1->6D-Gal alpha 1->6D-Glucose => Melibiose + D-Galactose. D-Gal alpha 1->6D-Gal alpha 1->6D-Glucose + H2O <=> D-Galactose + Melibiose (R05549, EC 3.2.1.22). Catalysed by alpha-galactosidase: melA.
  D-Glucose 1-phosphate <=> UDP-glucose. UTP + D-Glucose 1-phosphate <=> Diphosphate + UDP-glucose (R00289, EC 2.7.7.9). Catalysed by UTP--glucose-1-phosphate uridylyltransferase: galU (Z2012), galF (Z3205).
  D-Glucose 1-phosphate <=> alpha-D-Glucose 6-phosphate (R00959, EC 5.4.2.2). Catalysed by phosphoglucomutase: pgm (Z0837).
  3-beta-D-Galactosyl-sn-glycerol <=> Glycerol + D-Galactose. 3-beta-D-Galactosyl-sn-glycerol + H2O <=> D-Galactose + Glycerol (R01104, EC 3.2.1.22). Catalysed by alpha-galactosidase: melA.
  Epimelibiose <=> D-Mannose + D-Galactose. Epimelibiose + H2O <=> D-Mannose + D-Galactose (R01329, EC 3.2.1.22). Catalysed by alpha-galactosidase: melA.
  Melibiitol <=> D-Sorbitol + D-Galactose. Melibiitol + H2O <=> D-Sorbitol + D-Galactose (R02926, EC 3.2.1.22). Catalysed by alpha-galactosidase: melA.
  N-Acetyl-D-galactosamine => N-Acetyl-D-galactosamine 6-phosphate. N-Acetyl-D-galactosamine + Protein N(pi)-phospho-L-histidine <=> N-Acetyl-D-galactosamine 6-phosphate + Protein histidine (R08366, EC 2.7.1.-). Catalysed by N-acetylgalactosamine PTS system EIIA component: Z4488; N-acetylgalactosamine PTS system EIIB component: agaV (Z4485); N-acetylgalactosamine PTS system EIIC component: Z4486; N-acetylgalactosamine PTS system EIID component: Z4487.
  N-Acetyl-D-galactosamine 6-phosphate => D-Galactosamine 6-phosphate. N-Acetyl-D-galactosamine 6-phosphate + H2O <=> D-Galactosamine 6-phosphate + Acetate (R05168, EC 3.5.1.-). Catalysed by N-acetylgalactosamine-6-phosphate deacetylase: Z4489.
  D-Galactosamine 6-phosphate => D-Tagatose 6-phosphate. D-Galactosamine 6-phosphate + H2O <=> D-Tagatose 6-phosphate + Ammonia (R08365, EC 3.5.99.-). Catalysed by D-galactosamine 6-phosphate deaminase/isomerase: agaS (Z4490).
  D-Galactosamine => D-Galactosamine 6-phosphate. D-Galactosamine + Protein N(pi)-phospho-L-histidine <=> D-Galactosamine 6-phosphate + Protein histidine (R08367, EC 2.7.1.-). Catalysed by N-acetylgalactosamine PTS system EIIA component: Z4488; galactosamine PTS system EIIB component: agaB (Z4492); galactosamine PTS system EIIC component: agaC (Z4493); galactosamine PTS system EIID component: agaD (Z4494).

Modules complete in this genome
  Galactose degradation, Leloir pathway, galactose => alpha-D-glucose-1P (M00632)
  UDP-Gal biosynthesis, Gal => UDP-Gal (M00554)
